Cardiolipin Biosynthesis CL(15:0/18:2(9Z,12Z)/18:3(9Z,12Z,15Z)/20:0) (SMP0098113, PW099136)

Organism: Drosophila melanogaster
Category: Metabolite Pathway / Metabolic

Description
Cardiolipin (CL) is an important component of the inner mitochondrial membrane where it constitutes about 20% of the total lipid composition. It is essential for the optimal function of numerous enzymes that are involved in mitochondrial energy metabolism (Wikipedia). Cardiolipin biosynthesis occurs mainly in the mitochondria, but there also exists an alternative synthesis route for CDP-diacylglycerol that takes place in the endoplasmic reticulum. This second route may supplement this pathway. All membrane-localized enzymes are coloured dark green in the image. First, dihydroxyacetone phosphate (or glycerone phosphate) from glycolysis is used by the cytosolic enzyme glycerol-3-phosphate dehydrogenase [NAD(+)] to synthesize sn-glycerol 3-phosphate. Second, the mitochondrial outer membrane enzyme glycerol-3-phosphate acyltransferase esterifies an acyl-group to the sn-1 position of sn-glycerol 3-phosphate to form 1-acyl-sn-glycerol 3-phosphate (lysophosphatidic acid or LPA). Third, the enzyme 1-acyl-sn-glycerol-3-phosphate acyltransferase converts LPA into phosphatidic acid (PA or 1,2-diacyl-sn-glycerol 3-phosphate) by esterifying an acyl-group to the sn-2 position of the glycerol backbone. PA is then transferred to the inner mitochondrial membrane to continue cardiolipin synthesis. Fourth, magnesium-dependent phosphatidate cytidylyltransferase catalyzes the conversion of PA into CDP-diacylglycerol. Fifth, CDP-diacylglycerol--glycerol-3-phosphate 3-phosphatidyltransferase synthesizes phosphatidylglycerophosphate (PGP). Sixth, phosphatidylglycerophosphatase and protein-tyrosine phosphatase dephosphorylates PGP to form phosphatidylglycerol (PG). Last, cardiolipin synthase catalyzes the synthesis of cardiolipin by transferring a phosphatidyl group from a second CDP-diacylglycerol to PG. It requires a divalent metal cation cofactor.

Proteins
Phosphatidate cytidylyltransferase (CdsA-RA, B6IDT4); BcDNA.GH07066 (mino, Q9Y137); 1-acyl-sn-glycerol-3-phosphate acyltransferase (Agpat1, Q9VYJ4); Glycerol-3-phosphate dehydrogenase [NAD(+)], cytoplasmic (Gpdh, Q9VML0); CDP-diacylglycerol--glycerol-3-phosphate 3-phosphatidyltransferase (PL D, Q9VE36); Phosphatidylglycerophosphatase and protein-tyrosine phosphatase 1 (PTPMT1, Q9VCI6); Probable cardiolipin synthase (CMP-forming) (CLS, Q9VBN4)

Metabolites
CDP-DG(15:0/18:2(9Z,12Z)); CDP-DG(18:3(9Z,12Z,15Z)/20:0); CL(15:0/18:2(9Z,12Z)/18:3(9Z,12Z,15Z)/20:0); Coenzyme A; Cytidine monophosphate; Cytidine triphosphate; Dihydroxyacetone phosphate; Glycerol 3-phosphate; Hydrogen Ion; LPA(15:0/0:0); Linoleoyl-CoA; NAD; NADH; PA(15:0/18:2(9Z,12Z)); PG(15:0/18:2(9Z,12Z)); PGP(15:0/18:2(9Z,12Z)); Pentadecanoyl-CoA; Phosphate; Pyrophosphate; Water

Reactions and transport
1. NADH + Dihydroxyacetone phosphate + Hydrogen Ion => NAD + Glycerol 3-phosphate; catalysed by Glycerol-3-phosphate dehydrogenase [NAD(+)], cytoplasmic (Gpdh)
2. Pentadecanoyl-CoA + Glycerol 3-phosphate => Coenzyme A + LPA(15:0/0:0); catalysed by BcDNA.GH07066 (mino)
3. Linoleoyl-CoA + LPA(15:0/0:0) => Coenzyme A + PA(15:0/18:2(9Z,12Z)); catalysed by 1-acyl-sn-glycerol-3-phosphate acyltransferase (Agpat1)
4. Transport: PA(15:0/18:2(9Z,12Z)) [Mitochondrial Outer Membrane] => PA(15:0/18:2(9Z,12Z)) [Mitochondrial Inner Membrane]
5. PA(15:0/18:2(9Z,12Z)) + Cytidine triphosphate => CDP-DG(15:0/18:2(9Z,12Z)) + Pyrophosphate; catalysed by Phosphatidate cytidylyltransferase (CdsA-RA); EC 2.7.7.41
6. CDP-DG(15:0/18:2(9Z,12Z)) + Glycerol 3-phosphate => Cytidine monophosphate + PGP(15:0/18:2(9Z,12Z)); catalysed by CDP-diacylglycerol--glycerol-3-phosphate 3-phosphatidyltransferase (PL D); EC 2.7.8.5
7. Water + PGP(15:0/18:2(9Z,12Z)) => PG(15:0/18:2(9Z,12Z)) + Phosphate; catalysed by Phosphatidylglycerophosphatase and protein-tyrosine phosphatase 1 (PTPMT1)
8. CDP-DG(18:3(9Z,12Z,15Z)/20:0) + PG(15:0/18:2(9Z,12Z)) => Cytidine monophosphate + CL(15:0/18:2(9Z,12Z)/18:3(9Z,12Z,15Z)/20:0); catalysed by Probable cardiolipin synthase (CMP-forming) (CLS)

Linked pathways
Glycolysis via Dihydroxyacetone phosphate

References
PMID 21676256, PMID 22409430, PMID 21985965, PMID 10731132, PMID 12537568, PMID 12537572